# Cardiolipin Biosynthesis CL(14:0/18:4(6Z,9Z,12Z,15Z)/18:2(9Z,12Z)/18:0) (SMP0201356, PW203049)

Organism: Homo sapiens
Category: Metabolic

## Summary
Cardiolipin (CL) is an important component of the inner mitochondrial membrane where it constitutes about 20% of the total lipid composition. It is essential for the optimal function of numerous enzymes that are involved in mitochondrial energy metabolism (Wikipedia). Cardiolipin biosynthesis occurs mainly in the mitochondria, but there also exists an alternative synthesis route for CDP-diacylglycerol that takes place in the endoplasmic reticulum. This second route may supplement this pathway. All membrane-localized enzymes are coloured dark green in the image. First, dihydroxyacetone phosphate (or glycerone phosphate) from glycolysis is used by the cytosolic enzyme glycerol-3-phosphate dehydrogenase [NAD(+)] to synthesize sn-glycerol 3-phosphate. Second, the mitochondrial outer membrane enzyme glycerol-3-phosphate acyltransferase esterifies an acyl-group to the sn-1 position of sn-glycerol 3-phosphate to form 1-acyl-sn-glycerol 3-phosphate (lysophosphatidic acid or LPA). Third, the enzyme 1-acyl-sn-glycerol-3-phosphate acyltransferase converts LPA into phosphatidic acid (PA or 1,2-diacyl-sn-glycerol 3-phosphate) by esterifying an acyl-group to the sn-2 position of the glycerol backbone. PA is then transferred to the inner mitochondrial membrane to continue cardiolipin synthesis. Fourth, magnesium-dependent phosphatidate cytidylyltransferase catalyzes the conversion of PA into CDP-diacylglycerol. Fifth, CDP-diacylglycerol--glycerol-3-phosphate 3-phosphatidyltransferase synthesizes phosphatidylglycerophosphate (PGP). Sixth, phosphatidylglycerophosphatase and protein-tyrosine phosphatase dephosphorylates PGP to form phosphatidylglycerol (PG). Last, cardiolipin synthase catalyzes the synthesis of cardiolipin by transferring a phosphatidyl group from a second CDP-diacylglycerol to PG. It requires a divalent metal cation cofactor.

## Proteins
Glycerol-3-phosphate dehydrogenase [NAD(+)], cytoplasmic (GPD1, P21695); 1-Acyl-sn-glycerol-3-phosphate acyltransferase epsilon (AGPAT5, Q9NUQ2); Phosphatidate cytidylyltransferase 2 (CDS2, O95674); CDP-diacylglycerol--glycerol-3-phosphate 3-phosphatidyltransferase, mitochondrial (PGS1, Q32NB8); Phosphatidylglycerophosphatase and protein-tyrosine phosphatase 1 (PTPMT1, Q8WUK0); Cardiolipin synthase (CRLS1, Q9UJA2); Glycerol-3-phosphate acyltransferase

## Genes in the diagram
GPAM

## Metabolites
CDP-DG(18:2(9Z,12Z)/18:0); Coenzyme A; Cytidine monophosphate; Cytidine triphosphate; Dihydroxyacetone phosphate; Glycerol 3-phosphate; Hydrogen Ion; LysoPA(14:0/0:0); NAD; NADH; PA(14:0/18:4(6Z,9Z,12Z,15Z)); PG(16:0/16:0); Phosphate; Pyrophosphate; Stearidonoyl-CoA; Tetradecanoyl-CoA ; Water

## Reactions among these elements
1. Dihydroxyacetone phosphate + NADH => Glycerol 3-phosphate + NAD; enzyme: Glycerol-3-phosphate dehydrogenase [NAD(+)], cytoplasmic (GPD1)
2. Tetradecanoyl-CoA  + Glycerol 3-phosphate => Coenzyme A + LysoPA(14:0/0:0); enzyme: Glycerol-3-phosphate acyltransferase (GPAM), glycerol-3-phosphate acyltransferase
3. LysoPA(14:0/0:0) + Stearidonoyl-CoA => Coenzyme A + PA(14:0/18:4(6Z,9Z,12Z,15Z)); enzyme: 1-Acyl-sn-glycerol-3-phosphate acyltransferase epsilon

## References
PMID 16678169, PMID 21173190, PMID 22409430, PMID 16460752, PMID 24549054, PMID 7772607, PMID 14702039, PMID 17974005